One subsystem of EMBL GEMs Methylovorus glucosetrophus SIP3 4, a genome-scale metabolic model of Methylovorus glucosetrophus SIP3 4: 41 reactions and 20 genes.
The model file names no subsystems; reactions are grouped by the subsystem or pathway that their identifiers have in BiGG, VMH, KEGG or MetaCyc, so a group may be only a fragment of its pathway.

- L-Arabinose [extracellular space] + H+ [extracellular space] <=> L-Arabinose [cytosol] + H+ [cytosol]. L-arabinose transport via proton symport, no gene assigned.
- L-Asparagine [extracellular space] + H+ [extracellular space] <=> L-Asparagine [cytosol] + H+ [cytosol]. L asparagine reversible transport via proton symport, no gene assigned.
- ATP [cytosol] + H2O [cytosol] + Butanesulfonate [extracellular space] => ADP [cytosol] + H+ [cytosol] + Phosphate [cytosol] + Butanesulfonate [cytosol]. Butanesulfonate transport via ABC system, no gene assigned.
- Cadmium [cytosol] + H+ [extracellular space] + Potassium [extracellular space] => H+ [cytosol] + Potassium [cytosol] + Cadmium [extracellular space]. Cadminum transport out via antiport, encoded by WP_015829776.1.
- Co2+ [cytosol] <=> Co2+ [extracellular space]. Cobalt (Co+2) transport via diffusion (extracellular to cytoplasm), encoded by WP_015829508.1.
- H+ [extracellular space] + Chromate [cytosol] => H+ [cytosol] + Chromate [extracellular space]. Chromate transport out via proton antiport, no gene assigned.
- Cytosine [extracellular space] + H+ [extracellular space] => Cytosine [cytosol] + H+ [cytosol]. Cytosine transport in via proton symport, no gene assigned.
- ATP [cytosol] + Cu2+ [cytosol] + H2O [cytosol] => ADP [cytosol] + H+ [cytosol] + Phosphate [cytosol] + Cu2+ [extracellular space]. Copper export via ATPase (EC 3.6.3.4), encoded by WP_015830067.1 or WP_015831035.1.
- ATP [cytosol] + H2O [cytosol] + L-Cystathionine [extracellular space] => ADP [cytosol] + L-Cystathionine [cytosol] + H+ [cytosol] + Phosphate [cytosol]. L cystine transport via ABC system, no gene assigned.
- D-Alanine [extracellular space] + H+ [extracellular space] <=> D-Alanine [cytosol] + H+ [cytosol]. D-alanine transport via proton symport, encoded by WP_015829303.1.
- H+ [extracellular space] + D-Serine [extracellular space] <=> H+ [cytosol] + D-Serine [cytosol]. D-serine transport via proton symport, encoded by WP_015829303.1.
- Ethanolamine [extracellular space] + H+ [extracellular space] => Ethanolamine [cytosol] + H+ [cytosol]. Ethanolamine transport inout via proton symport, encoded by WP_013441787.1.
- ATP [cytosol] + H2O [cytosol] + Ethanesulfonate [extracellular space] => ADP [cytosol] + H+ [cytosol] + Phosphate [cytosol] + Ethanesulfonate [cytosol]. Ethanesulfonate transport via ABC system, no gene assigned.
- ATP [cytosol] + H2O [cytosol] + Fe2+ [extracellular space] => ADP [cytosol] + Fe2+ [cytosol] + H+ [cytosol] + Phosphate [cytosol]. Iron (II) transport via ABC system, encoded by WP_013442557.1.
- D-Fructose [periplasm] + H+ [periplasm] => D-Fructose [cytosol] + H+ [cytosol]. D-fructose transport in via proton symport (periplasm), encoded by WP_015830202.1.
- D-Galactose [extracellular space] + H+ [extracellular space] => D-Galactose [cytosol] + H+ [cytosol]. D galactose transport in via proton symport, encoded by WP_041370538.1.
- L-Glutamate [extracellular space] + H+ [extracellular space] <=> L-Glutamate [cytosol] + H+ [cytosol]. L glutamate transport via proton symport  reversible, encoded by WP_015829220.1.
- Glycine betaine [extracellular space] + H+ [extracellular space] <=> Glycine betaine [cytosol] + H+ [cytosol]. Glycine betaine transport via proton symport, reversible, no gene assigned.
- Phosphate [cytosol] + Glycerol 3-phosphate [extracellular space] => Glycerol 3-phosphate [cytosol] + Phosphate [extracellular space]. Glycerol-3-phosphate : phosphate antiporter, no gene assigned.
- H+ [periplasm] + Hexadecanoate (n-C16:0) [periplasm] => H+ [cytosol] + Hexadecanoate (n-C16:0) [cytosol]. Hexadecanoate transport via proton symport, encoded by WP_015829924.1.
- H+ [extracellular space] + 4-Hydroxyphenylacetate [extracellular space] <=> H+ [cytosol] + 4-Hydroxyphenylacetate [cytosol]. Ydroxyphenylacetate transport in via proton symporter, no gene assigned.
- ATP [cytosol] + H2O [cytosol] + Isethionate [extracellular space] => ADP [cytosol] + H+ [cytosol] + Phosphate [cytosol] + Isethionate [cytosol]. Isethionate transport via ABC system, no gene assigned.
- L-Lactate [cytosol] + H+ [extracellular space] => H+ [cytosol] + L-Lactate [extracellular space]. L LACt3, encoded by WP_015829830.1.
- ATP [cytosol] + H2O [cytosol] + Maltoheptaose [extracellular space] => ADP [cytosol] + H+ [cytosol] + Maltoheptaose [cytosol] + Phosphate [cytosol]. MALTHPabc, no gene assigned.
- ATP [cytosol] + H2O [cytosol] + Mannotriose (beta-1,4) [extracellular space] => ADP [cytosol] + H+ [cytosol] + Phosphate [cytosol] + Mannotriose (beta-1,4) [cytosol]. Mannotriose transport via ABC transporter, no gene assigned.
- Magnesium [extracellular space] => Magnesium [cytosol]. Magnesium transport in/out via permease (no H+), encoded by WP_013441155.1 or WP_015829508.1.
- H+ [extracellular space] + Mn2+ [extracellular space] => H+ [cytosol] + Mn2+ [cytosol]. Manganese transport in via proton symport, encoded by WP_015829379.1 or WP_015830576.1.
- ATP [cytosol] + H2O [cytosol] + Nickel [extracellular space] => ADP [cytosol] + H+ [cytosol] + Nickel [cytosol] + Phosphate [cytosol]. Nickel transport via ABC system (EC 3.6.3.24), no gene assigned.
- H+ [extracellular space] + Nitrate [extracellular space] => H+ [cytosol] + Nitrate [cytosol]. Nitrate transport in via proton symport, encoded by WP_015829279.1.
- H+ [periplasm] + Octadecanoate (n-C18:0) [periplasm] => H+ [cytosol] + Octadecanoate (n-C18:0) [cytosol]. Octadecanoate transport via proton symport, encoded by WP_013442901.1.
- H+ [periplasm] + Octadecenoate (n-C18:1) [periplasm] => H+ [cytosol] + Octadecenoate (n-C18:1) [cytosol]. Octadecenoate transport via proton symport, encoded by WP_013442901.1.
- ATP [cytosol] + H2O [cytosol] + Phosphate [extracellular space] => ADP [cytosol] + H+ [cytosol] + 2 Phosphate [cytosol]. Phosphate transport via ABC system (EC 3.6.3.27), encoded by WP_013442647.1.
- H+ [extracellular space] + Shikimate [extracellular space] <=> H+ [cytosol] + Shikimate [cytosol]. SKMt2, encoded by WP_015829308.1.
- H+ [extracellular space] + Sulfate [extracellular space] => H+ [cytosol] + Sulfate [cytosol]. Sulfate transport in via proton symport, encoded by WP_015831081.1.
- ATP [cytosol] + H2O [cytosol] + Spermidine [extracellular space] => ADP [cytosol] + H+ [cytosol] + Phosphate [cytosol] + Spermidine [cytosol]. Spermidine transport via ABC system (EC 3.6.3.31), no gene assigned.
- H+ [periplasm] + Spermidine [periplasm] => H+ [cytosol] + Spermidine [cytosol]. Spermidine transport in via proton symport, no gene assigned.
- Sulfur [extracellular space] <=> Sulfur [cytosol]. Sulfur diffusion, spontaneous (no gene).
- ATP [cytosol] + H2O [cytosol] + Sulfoacetate [extracellular space] => ADP [cytosol] + H+ [cytosol] + Phosphate [cytosol] + Sulfoacetate [cytosol]. Sulfoacetate transport via ABC system, no gene assigned.
- H+ [periplasm] + Tetradecanoate (n-C14:0) [periplasm] => H+ [cytosol] + Tetradecanoate (n-C14:0) [cytosol]. Tetradecanoate transport via proton symport, no gene assigned.
- H+ [extracellular space] + Urate [extracellular space] <=> H+ [cytosol] + Urate [cytosol]. Urate permease, no gene assigned.
- Zinc [cytosol] + H+ [extracellular space] + Potassium [extracellular space] => H+ [cytosol] + Potassium [cytosol] + Zinc [extracellular space]. Zinc transport out via antiport, encoded by WP_015829776.1.

Subsystem: Transport